Riboflavin metabolism in Acinetobacter baumannii (strain AB307-0294)
Subsystem of Path2Models BMID000000140684, a genome-scale metabolic model of Acinetobacter baumannii (strain AB307-0294). It holds 12 reactions and 20 genes.
The model assigns no subsystems; reactions are grouped by the KEGG pathway of their KEGG reaction, so a group may be only a fragment of its pathway. Arrows are two-way because the pipeline did not curate directions.

1. ATP:FMN adenylyltransferase, EC 2.7.7.2
   H(+) + ATP + flavin mononucleotide <-> diphosphate(3-) + FAD  (intracellular)
   Genes: ABBFA_003489

2. GTP 7,8-8,9-dihydrolase (diphosphate-forming), EC 3.5.4.25
   3 H2O + GTP <-> 2 H(+) + diphosphate(3-) + formate + 2,5-diamino-4-hydroxy-6-(5-phosphonatoribosylamino)pyrimidine(3-)  (intracellular)
   Genes: ABBFA_000095 or ABBFA_000404 or MetaCyc_GKC3_406_MONOMER

3. 2,5-Diamino-6-hydroxy-4-(5-phosphoribosylamino)-pyrimidine 2-aminohydrolase, EC 3.5.4.26
   H(+) + H2O + 2,5-diamino-4-hydroxy-6-(5-phosphonatoribosylamino)pyrimidine(3-) <-> NH4(+) + 5-amino-6-(5-phospho-D-ribosylamino)uracil  (intracellular)
   Genes: ABBFA_003310 or MetaCyc_GKC3_3317_MONOMER

4. 5-amino-6-(5-phosphoribitylamino)uracil:NADP+ 1'-oxidoreductase, EC 1.1.1.193
   H(+) + 5-amino-6-(5-phospho-D-ribosylamino)uracil + NADPH <-> 5-amino-6-(5-phospho-D-ribitylamino)uracil + NADP(+)  (intracellular)
   Genes: ABBFA_003310

5. R07280, EC 3.1.3.-
   5-amino-6-(D-ribitylamino)uracil + phosphate <-> 5-amino-6-(5-phospho-D-ribitylamino)uracil + H2O  (intracellular)

6. FMNH2:NADP+ oxidoreductase, EC 1.5.1.-, 1.5.1.29, 1.5.1.38, 1.5.1.39
   2 H(+) + flavin mononucleotide + NADPH <-> FMNH2 + NADP(+)  (intracellular)
   Genes: ABBFA_000176 or MetaCyc_GKC3_178_MONOMER or MetaCyc_GKC3_3502_MONOMER

7. FMNH2:NAD+ oxidoreductase, EC 1.5.1.-, 1.5.1.29, 1.5.1.39, 1.5.1.41, 1.5.1.42
   2 H(+) + NADH(2-) + flavin mononucleotide <-> FMNH2 + NAD(+)  (intracellular)
   Genes: ABBFA_000176 or MetaCyc_GKC3_1601_MONOMER or MetaCyc_GKC3_1756_MONOMER or MetaCyc_GKC3_2169_MONOMER

8. D-ribulose 5-phosphate formate-lyase (L-3,4-dihydroxybutan-2-one 4-phosphate-forming), EC 4.1.99.12
   H(+) + 1-deoxy-L-glycero-tetrulose 4-phosphate + formate <-> D-ribulose 5-phosphate(2-)  (intracellular)
   Genes: ABBFA_000095 or ABBFA_002789 or MetaCyc_GKC3_97_MONOMER or MetaCyc_GKC3_2794_MONOMER

9. ATP:riboflavin 5'-phosphotransferase, EC 2.7.1.26
   H(+) + flavin mononucleotide + ADP <-> riboflavin + ATP  (intracellular)
   Genes: ABBFA_003489 or MetaCyc_GKC3_3498_MONOMER

10. 6,7-Dimethyl-8-(1-D-ribityl)lumazine:6,7-dimethyl-8-(1-D-ribityl)lumazine 2,3-butanediyltransferase, EC 2.5.1.9
   H(+) + riboflavin + 5-amino-6-(D-ribitylamino)uracil <-> H(+) + 2 6,7-dimethyl-8-(1-D-ribityl)lumazine  (intracellular)
   Genes: ABBFA_003308 or MetaCyc_GKC3_3315_MONOMER

11. 5-amino-6-(D-ribitylamino)uracil butanedionetransferase, EC 2.5.1.78, 2.5.1.9
   H(+) + 6,7-dimethyl-8-(1-D-ribityl)lumazine + 2 H2O + phosphate <-> H(+) + 1-deoxy-L-glycero-tetrulose 4-phosphate + 5-amino-6-(D-ribitylamino)uracil  (intracellular)
   Genes: ABBFA_000094 or MetaCyc_GKC3_96_MONOMER

12. CTP:riboflavin 5'-phosphotransferase, EC 2.7.1.161
   H(+) + CDP + flavin mononucleotide <-> riboflavin + CTP(3-)  (intracellular)
   Genes: ABBFA_003489

Genes: ABBFA_000095, ABBFA_002789, MetaCyc_GKC3_97_MONOMER, MetaCyc_GKC3_2794_MONOMER, ABBFA_003489, MetaCyc_GKC3_3498_MONOMER, ABBFA_000404, MetaCyc_GKC3_406_MONOMER, ABBFA_003310, MetaCyc_GKC3_3317_MONOMER, ABBFA_000094, MetaCyc_GKC3_96_MONOMER, ABBFA_003308, MetaCyc_GKC3_3315_MONOMER, ABBFA_000176, MetaCyc_GKC3_178_MONOMER, MetaCyc_GKC3_3502_MONOMER, MetaCyc_GKC3_1601_MONOMER, MetaCyc_GKC3_1756_MONOMER, MetaCyc_GKC3_2169_MONOMER